Nucleotide salvage pathway in Lactobacillus curvatus JCM 1096 DSM 20019
Subsystem of AGORA2 Lactobacillus curvatus JCM 1096 DSM 20019, a genome-scale metabolic model of Lactobacillus curvatus JCM 1096 DSM 20019, version 2.01. It holds 4 reactions and 4 genes.
Reactions are grouped by the subsystem they have in other AGORA2 strains.

reaction | equation | compartment | EC | gene rule | PMID
ADPT: Adenine Phosphoribosyltransferase | Adenine + 5-Phospho-alpha-D-ribose 1-diphosphate -> AMP + Diphosphate | cytoplasm | 2.4.2.7, 2.4.2.8 | FC08_RS06445 | -
GUAPRT: Guanine Phosphoribosyltransferase | Guanine + 5-Phospho-alpha-D-ribose 1-diphosphate -> GMP + Diphosphate | cytoplasm | 2.4.2.22, 2.4.2.7, 2.4.2.8 | FC08_RS06170 | -
HXPRT: Hypoxanthine Phosphoribosyltransferase (Hypoxanthine) | Hypoxanthine + 5-Phospho-alpha-D-ribose 1-diphosphate -> IMP + Diphosphate | cytoplasm | 2.4.2.8 | FC08_RS06170 | -
UPPRT: uracil phosphoribosyltransferase | 5-Phospho-alpha-D-ribose 1-diphosphate + uracil -> Diphosphate + UMP | cytoplasm | 2.4.2.9 | (FC08_RS04200 or FC08_RS00585) and FC08_RS04200 | -

Genes: FC08_RS06445, FC08_RS06170, FC08_RS04200, FC08_RS00585